One subsystem of Lactococcus_lactis_subsp._lactis_Il1403_SEED_model (yw595/SEED), a genome-scale metabolic model of Lactococcus lactis subsp. lactis Il1403: 4 reactions and 5 genes.

1. Acetyl-CoA:maltose O-acetyltransferase, EC 2.3.1.79
   Acetyl-CoA + Maltose -> CoA + Acetyl-maltose  (cytosol)
   Genes: peg.1722

2. Maltose:orthophosphate 1-beta-D-glucosyltransferase, EC 2.4.1.8
   Phosphate + H+ + Maltose <-> D-Glucose + beta-D-Glucose 1-phosphate  (cytosol)
   Genes: peg.1719

3. alpha-D-Glucoside glucohydrolase, EC 3.2.1.20
   H2O + Maltose <-> 2 D-Glucose  (cytosol)
   Genes: (peg.1720) or (peg.743)

4. beta-D-Glucose 1-phosphate 1,6-phosphomutase, EC 5.4.2.6
   beta-D-Glucose 1-phosphate <-> beta-D-Glucose 6-phosphate  (cytosol)
   Genes: peg.438

Genes: peg.1722, peg.1719, peg.1720, peg.743, peg.438

Subsystem: Maltose and Maltodextrin Utilization